Organism: Homo sapiens
Category: Metabolite Pathway / Metabolic

## Description
A triglyceride (TG, triacylglycerol, TAG, or triacylglyceride) is an ester derived from glycerol and three fatty acids. Triglycerides are the main constituents of body fat in humans and other animals, as well as vegetable fat. They are also present in the blood to enable the bidirectional transference of adipose fat and blood glucose from the liver, and are a major component of human skin oils. (Wikipedia) De novo biosynthesis of triglycerides is also known as the phosphatidic acid pathway, and it is mainly associated with the liver and adipose tissue. All membrane-localized enzymes are coloured dark green in the image. First, dihydroxyacetone phosphate (or glycerone phosphate) from glycolysis is used by the cytosolic enzyme glycerol-3-phosphate dehydrogenase [NAD(+)] to synthesize sn-glycerol 3-phosphate. Second, the mitochondrial outer membrane enzyme glycerol-3-phosphate acyltransferase esterifies an acyl-group to the sn-1 position of sn-glycerol 3-phosphate to form 1-acyl-sn-glycerol 3-phosphate (lysophosphatidic acid or LPA). The next three steps are localized to the endoplasmic reticulum membrane. The enzyme 1-acyl-sn-glycerol-3-phosphate acyltransferase converts LPA into phosphatidic acid (1,2-diacyl-sn-glycerol 3-phosphate) by esterifying an acyl-group to the sn-2 position of the glycerol backbone. Next, magnesium-dependent phosphatidate phosphatase catalyzes the conversion of phosphatidic acid into diacylglycerol. Last, the enzyme diacylglycerol O-acyltransferase synthesizes triacylglycerol from diacylglycerol and a fatty acyl-CoA.

## Reactions and transport
1. NADH + Dihydroxyacetone phosphate + Hydrogen Ion => NAD + Glycerol 3-phosphate; catalysed by Glycerol-3-phosphate dehydrogenase [NAD(+)], cytoplasmic (GPD1)
2. Isoheneicosanoyl-CoA + Glycerol 3-phosphate => Coenzyme A + LPA(i-21:0/0:0); catalysed by Glycerol-3-phosphate acyltransferase 1, mitochondrial (GPAM)
3. LPA(i-21:0/0:0) + Isotetradecanoyl-CoA => Coenzyme A + PA(i-21:0/i-14:0); catalysed by 1-acyl-sn-glycerol-3-phosphate acyltransferase alpha (AGPAT1)
4. Water + PA(i-21:0/i-14:0) => DG(i-21:0/i-14:0/0:0) + Phosphate; catalysed by Phosphatidate phosphatase LPIN1 (LPIN1)
5. DG(i-21:0/i-14:0/0:0) + Octanoyl-CoA => Coenzyme A + TG(i-21:0/i-14:0/8:0); catalysed by Diacylglycerol O-acyltransferase 1 (DGAT1)

## Linked pathways
Glycolysis via Dihydroxyacetone phosphate

## Proteins
Glycerol-3-phosphate acyltransferase 1, mitochondrial (GPAM, Q9HCL2); Glycerol-3-phosphate dehydrogenase [NAD(+)], cytoplasmic (GPD1, P21695); 1-acyl-sn-glycerol-3-phosphate acyltransferase alpha (AGPAT1, Q99943); Diacylglycerol O-acyltransferase 1 (DGAT1, O75907); Phosphatidate phosphatase LPIN1 (LPIN1, Q14693)

## Metabolites
Coenzyme A; DG(i-21:0/i-14:0/0:0); Dihydroxyacetone phosphate; Glycerol 3-phosphate; Hydrogen Ion; Isoheneicosanoyl-CoA; Isotetradecanoyl-CoA; LPA(i-21:0/0:0); NAD; NADH; Octanoyl-CoA; PA(i-21:0/i-14:0); Phosphate; TG(i-21:0/i-14:0/8:0); Water

## References
PMID 18238778, PMID 21873652, PMID 16214399, PMID 8944226, PMID 24549054, PMID 7772607, PMID 14702039, PMID 17974005

Pathway: De Novo Triacylglycerol Biosynthesis TG(i-21:0/i-14:0/8:0) (SMP0041300, PW042204)